One subsystem of Rhodopseudomonas_palustris_CGA009_SEED_model (yw595/SEED), a genome-scale metabolic model of Rhodopseudomonas palustris CGA009: 3 reactions and 3 genes.

1. Maltose alpha-D-glucosylmutase, EC 5.4.99.16
   Maltose <=> TRHL  (cytosol)
   Genes: peg.3624

2. UDPglucose:D-glucose-6-phosphate 1-alpha-D-glucosyltransferase, EC 2.4.1.15
   UDP-glucose + D-glucose-6-phosphate <=> UDP + Trehalose 6-phosphate  (cytosol)
   Genes: peg.4637

3. Trehalose-6-phosphate phosphohydrolase, EC 3.1.3.12
   H2O + Trehalose 6-phosphate => Phosphate + H+ + TRHL  (cytosol)
   Genes: peg.4638

Genes: peg.3624, peg.4637, peg.4638

Subsystem: Trehalose Biosynthesis